One subsystem of Caccovivens_sp930990975_corn_gapFilled_adapted (ParkinsonLab/Chicken_microbiome), a genome-scale metabolic model of an organism or community that the file does not name: 8 reactions and 5 genes.
The model file names no subsystems; reactions are grouped by the subsystem or pathway that their identifiers have in BiGG, VMH, KEGG or MetaCyc, so a group may be only a fragment of its pathway.

1. D-fructose-1,6-bisphosphate D-glyceraldehyde-3-phosphate-lyase (glycerone-phosphate-forming), EC 4.1.2.13, 4.1.2.7
   D-fructose-1,6-bisphosphate <=> Glyceraldehyde3-phosphate + Glycerone-phosphate  (cytosol)
   Genes: k141_46_52591_53454
   KEGG R01068; MetaNetX MNXR99459

2. D-glyceraldehyde-3-phosphate aldose-ketose-isomerase, EC 5.3.1.1
   Glyceraldehyde3-phosphate <=> Glycerone-phosphate  (cytosol)
   Genes: k141_43_4647_5387
   KEGG R01015; MetaNetX MNXR104918

3. Sedoheptulose 1,7-bisphosphate D-glyceraldehyde-3-phosphate-lyase, EC 4.1.2.13, 4.1.2.7
   Sedoheptulose 1,7-bisphosphate <=> Glycerone-phosphate + D-Erythrose4-phosphate  (cytosol)
   Genes: k141_46_52591_53454
   KEGG R01829; MetaNetX MNXR99461

4. D-Fructose 1-phosphate D-glyceraldehyde-3-phosphate-lyase, EC 4.1.2.13, 4.1.2.7
   D-fructose-1-phosphate <=> Glycerone-phosphate + D-Glyceraldehyde  (cytosol)
   Genes: k141_46_52591_53454
   KEGG R02568; MetaNetX MNXR99460

5. beta-D-fructose-1,6-bisphosphate D-glyceraldehyde-3-phosphate-lyase (glycerone-phosphate-forming), EC 4.1.2.13, 4.1.2.7
   1,6-di-O-phosphonato-beta-D-fructofuranose <=> Glyceraldehyde3-phosphate + Glycerone-phosphate  (cytosol)
   Genes: k141_46_52591_53454

6. D-Glyceraldehyde-3-phosphate:NAD+ oxidoreductase(phosphorylating), EC 1.2.1.12
   Phosphate + NAD + Glyceraldehyde3-phosphate <=> H+ + NADH + 1,3-Bisphospho-D-glycerate  (cytosol)
   Genes: k141_57_6670_5672
   KEGG R01061; MetaNetX MNXR100040

7. ATP:3-phospho-D-glycerate 1-phosphotransferase, EC 2.7.2.3
   ATP + 3-Phosphoglycerate <=> ADP + 1,3-Bisphospho-D-glycerate  (cytosol)
   Genes: k141_43_3472_4641
   KEGG R01512; MetaNetX MNXR102538

8. 2-Phospho-D-glycerate 2,3-phosphomutase, EC 5.4.2.12
   2-Phospho-D-glycerate <=> 3-Phosphoglycerate  (cytosol)
   Genes: k141_61_66844_65363
   KEGG R01518; MetaNetX MNXR102547

Genes: k141_43_4647_5387, k141_57_6670_5672, k141_46_52591_53454, k141_43_3472_4641, k141_61_66844_65363

Subsystem: glycolysis III (from glucose)